Thiamine metabolism in Bifidobacterium breve
Subsystem of 1685.0 (lanl/friendlyNets), a genome-scale metabolic model of Bifidobacterium breve. It holds 11 reactions and 6 genes.
The model file names no subsystems; reactions are grouped by the subsystem or pathway that their identifiers have in BiGG, VMH, KEGG or MetaCyc, so a group may be only a fragment of its pathway.

1. 1-Deoxy-D-xylulose-5-phosphate pyruvate-lyase (carboxylating) (rxn03909_c0), EC 2.2.1.7
   Pyruvate + H+ + Glyceraldehyde3-phosphate -> CO2 + 1-deoxy-D-xylulose5-phosphate  (cytosol)
   Genes: WP_223261702.1

2. 2-methyl-4-amino-5-hydroxymethylpyrimidine-diphosphate:4-methyl-5-(2-phosphoethyl)-thiazole 2-methyl-4-aminopyridine-5-methenyltransferase (rxn02305_c0), EC 2.5.1.3
   4-Methyl-5--2-phosphoethyl-thiazole + 4-Amino-2-methyl-5-diphosphomethylpyrimidine -> Thiamine phosphate + PPi  (cytosol)
   Genes: WP_095256951.1

3. thiamin monophosphate phosphohydrolase (rxn01539_c0), EC 3.1.3.-, 3.1.3.100, 3.1.3.2
   H2O + Thiamine phosphate -> Phosphate + Thiamin  (cytosol)

4. ATP:thiamine diphosphotransferase (rxn00440_c0), EC 2.7.6.2
   Thiamin + ATP -> TPP + AMP + H+  (cytosol)
   Genes: WP_003830595.1

5. Thiamin hydrolase (rxn01537_c0), EC 3.5.99.2
   H2O + Thiamin -> 4-Methyl-5--2-hydroxyethyl-thiazole + H+ + Toxopyrimidine  (cytosol)
   Genes: WP_025332260.1

6. ATP:4-amino-5-hydroxymethyl-2-methylpyrimidine 5-phosphotransferase (rxn02484_c0), EC 2.7.1.49
   Toxopyrimidine + ATP -> 4-Amino-5-phosphomethyl-2-methylpyrimidine + ADP + H+  (cytosol)
   Genes: WP_014483565.1

7. ATP:4-amino-2-methyl-5-phosphomethylpyrimidine phosphotransferase (rxn03108_c0), EC 2.7.4.7
   ATP + H+ + 4-Amino-5-phosphomethyl-2-methylpyrimidine -> ADP + 4-Amino-2-methyl-5-diphosphomethylpyrimidine  (cytosol)
   Genes: WP_014483565.1

8. thiamine-phosphate diphosphorylase (rxn23042_c0), EC 2.5.1.3
   2-(2-Carboxy-4-methylthiazol-5-yl)ethyl phosphate + 2 H+ + 4-Amino-2-methyl-5-diphosphomethylpyrimidine -> CO2 + PPi + Thiamine phosphate  (cytosol)
   Genes: WP_095256951.1

9. thiC (gene name) (rxn20643_c0), EC 4.1.99.17
   S-Adenosyl-L-methionine + AIR <-> CO + 5'-Deoxyadenosine + Formate + L-Methionine + H+ + 4-Amino-5-phosphomethyl-2-methylpyrimidine  (cytosol)
   Genes: WP_095256951.1

10. rxn02485 (rxn02485_c0)
   Toxopyrimidine -> AIR  (cytosol)

11. ATP:4-methyl-5-(2-hydroxyethyl)-thiazole 2-phosphotransferase (rxn03075_c0), EC 2.7.1.50
   ATP + 4-Methyl-5--2-hydroxyethyl-thiazole -> ADP + H+ + 4-Methyl-5--2-phosphoethyl-thiazole  (cytosol)
   Genes: WP_042994269.1